Cardiolipin Biosynthesis CL(13:0/i-15:0/a-21:0/24:0) (SMP0625177)

Organism: Rattus norvegicus
Category: Metabolite Pathway / Metabolic
Propagated by homology from SMP0197885

Description:
Cardiolipin (CL) is an important component of the inner mitochondrial membrane where it constitutes about 20% of the total lipid composition. It is essential for the optimal function of numerous enzymes that are involved in mitochondrial energy metabolism (Wikipedia). Cardiolipin biosynthesis occurs mainly in the mitochondria, but there also exists an alternative synthesis route for CDP-diacylglycerol that takes place in the endoplasmic reticulum. This second route may supplement this pathway. All membrane-localized enzymes are coloured dark green in the image. First, dihydroxyacetone phosphate (or glycerone phosphate) from glycolysis is used by the cytosolic enzyme glycerol-3-phosphate dehydrogenase [NAD(+)] to synthesize sn-glycerol 3-phosphate. Second, the mitochondrial outer membrane enzyme glycerol-3-phosphate acyltransferase esterifies an acyl-group to the sn-1 position of sn-glycerol 3-phosphate to form 1-acyl-sn-glycerol 3-phosphate (lysophosphatidic acid or LPA). Third, the enzyme 1-acyl-sn-glycerol-3-phosphate acyltransferase converts LPA into phosphatidic acid (PA or 1,2-diacyl-sn-glycerol 3-phosphate) by esterifying an acyl-group to the sn-2 position of the glycerol backbone. PA is then transferred to the inner mitochondrial membrane to continue cardiolipin synthesis. Fourth, magnesium-dependent phosphatidate cytidylyltransferase catalyzes the conversion of PA into CDP-diacylglycerol. Fifth, CDP-diacylglycerol--glycerol-3-phosphate 3-phosphatidyltransferase synthesizes phosphatidylglycerophosphate (PGP). Sixth, phosphatidylglycerophosphatase and protein-tyrosine phosphatase dephosphorylates PGP to form phosphatidylglycerol (PG). Last, cardiolipin synthase catalyzes the synthesis of cardiolipin by transferring a phosphatidyl group from a second CDP-diacylglycerol to PG. It requires a divalent metal cation cofactor.

References:
PMID 15057822, PMID 22673903, PMID 15489334, PMID 15632090